Glutathione metabolism in Salmonella enterica subsp enterica serovar Enteritidis str 648903 1 6
Subsystem of AGORA2 Salmonella enterica subsp enterica serovar Enteritidis str 648903 1 6, a genome-scale metabolic model of Salmonella enterica subsp enterica serovar Enteritidis str 648903 1 6, version 2.01. It holds 13 reactions and 24 genes.

1. Alanyl Aminopeptidase (Cys-Gly) (AMPTASECG), EC 3.4.11.1, 3.4.11.2, 3.4.11.23, 3.4.13.-, 3.4.13.18
   L-cysteinylglycine + Water => L-cysteine + Glycine  (cytosol)
   Genes: (SEEE0316_RS30085 or WP_001018214.1) or SEEE0316_RS42465 or SEEE0316_RS26150 or SEEE0316_RS46475 or SEEE0316_RS40470 or (SEEE0316_RS25995 or WP_000133534.1) or (SEEE0316_RS40470 or SEEE0316_RS34005)
   Rhea 28786; KEGG R00899; MetaNetX MNXR95828

2. Gamma-Glutamylcysteine Synthetase (GLUCYS), EC 6.3.2.2
   ATP + L-cysteine + L-glutamate => ADP + gamma-L-Glutamyl-L-cysteine + proton + hydrogenphosphate  (cytosol)
   Genes: WP_001196907.1 or WP_000611821.1 or SEEE0316_RS43305
   Rhea 13288; KEGG R00894; MetaNetX MNXR100074

3. Glutathione Synthetase (GTHS), EC 6.3.2.3
   ATP + gamma-L-Glutamyl-L-cysteine + Glycine => ADP + Reduced glutathione + proton + hydrogenphosphate  (cytosol)
   Genes: WP_000593248.1 or SEEE0316_RS35915
   Rhea 13560; KEGG R00497; MetaNetX MNXR100450

4. Glutathione: 15-HPETE oxidoreductase (GOR)
   15(S)-HPETE(1-) + 2 Reduced glutathione <=> Oxidized glutathione + Water + (15S)-15-Hydroxy-5,8,11-cis-13-trans-eicosatetraenoate  (cytosol)
   Genes: SEEE0316_RS26845 or WP_001181567.1

5. glutathione disulfide reductase (GTHRD), EC 1.8.1.7
   2 Reduced glutathione + Nicotinamide adenine dinucleotide phosphate <=> Oxidized glutathione + proton + Nicotinamide adenine dinucleotide phosphate - reduced  (cytosol)
   Genes: SEEE0316_RS41530
   MetaNetX MNXR2826

6. Glutathione Peroxidase (GTHP), EC 1.11.1.9
   2 Reduced glutathione + Hydrogen peroxide => Oxidized glutathione + 2 Water  (cytosol)
   Genes: (WP_001181567.1 or SEEE0316_RS26845) or (WP_001181567.1 or SEEE0316_RS26845)
   MetaNetX MNXR2828

7. Glutathione:poly(4-glutamyl-cysteinyl)glycine 4-glutamylcysteinyltransferase (PGCGGCT)
   (gamma-Glutamylcysteine)n-glycine + Reduced glutathione <=> [Glu(-Cys)]n+1-Gly + Glycine  (cytosol)
   Genes: WP_000805107.1

8. (5-L-Glutamyl)-L-Amino-Acid 5-Glutamyltransferase (Cyclizing) (r0568), EC 2.3.2.4
   gamma-L-Glutamyl-L-cysteine => 5-oxoprolinate + L-cysteine  (cytosol)
   Genes: WP_001219167.1
   KEGG R02743; MetaNetX MNXR105350

9. 5-Oxoproline Amidohydrolase (ATP-Hydrolysing) (Ir) (OPAHir), EC 3.5.2.9
   5-oxoprolinate + ATP + 2 Water => ADP + L-glutamate + proton + hydrogenphosphate  (cytosol)
   Genes: WP_000105553.1 or SEEE0316_RS35840
   MetaNetX MNXR33124

10. (5-Glutamyl)-peptide:amino-acid 5-glutamyltransferase (5GLUP5T1), EC 2.3.2.2
   L-3-Cyanoalanine + L-glutamate + proton <=> gamma-Glutamyl-beta-cyanoalanine + Water  (cytosol)
   Genes: SEEE0316_RS41305
   MetaNetX MNXR74185

11. (5-Glutamyl)-peptide:amino-acid 5-glutamyltransferase (5GLUP5T2), EC 2.3.2.2
   L-3-Cyanoalanine + L-glutamate + 2 proton => gamma-Glutamyl-3-aminopropiononitrile + Carbon dioxide + Water  (cytosol)
   Genes: SEEE0316_RS41305
   MetaNetX MNXR79647

12. Gamma-glutamyltransferase (GGTA), EC 2.3.2.2
   L-cysteinylglycine + L-glutamate => Reduced glutathione + Water  (cytosol)
   Genes: SEEE0316_RS41305
   MetaNetX MNXR31648

13. trypanothione:hydroperoxide oxidoreductase (TPTHOR)
   N1,N8-Bis(glutathionyl)spermidine + Hydroperoxide <=> Water + ROH + Trypanothione disulfide  (cytosol)
   Genes: WP_001068686.1 or WP_000152297.1

Genes: SEEE0316_RS41305, SEEE0316_RS30085, WP_001018214.1, SEEE0316_RS42465, SEEE0316_RS26150, SEEE0316_RS46475, SEEE0316_RS40470, SEEE0316_RS25995, WP_000133534.1, SEEE0316_RS34005, WP_001196907.1, WP_000611821.1, SEEE0316_RS43305, SEEE0316_RS26845, WP_001181567.1, SEEE0316_RS41530, WP_000593248.1, SEEE0316_RS35915, WP_000105553.1, SEEE0316_RS35840, WP_000805107.1, WP_001068686.1, WP_000152297.1, WP_001219167.1